One subsystem of Lactobacillus tucceti DSM 20183 (Tjmoutinho/Lactobacillus), a genome-scale metabolic model of Companilactobacillus tucceti: 11 reactions and 11 genes.
The model file names no subsystems; reactions are grouped by the subsystem or pathway that their identifiers have in BiGG, VMH, KEGG or MetaCyc, so a group may be only a fragment of its pathway.

- ATP + L-Fucose ⇌ ADP + H+ + L-Fucose 1-phosphate in the cytosol. ATP:6-deoxy-L-galactose 1-phosphotransferase (EC 2.7.1.52), encoded by 1423811_._3_._peg_._950.
- ATP + D-Fructose ⇌ ADP + H+ + D-fructose-1-phosphate in the cytosol. ATP:D-fructose 1-phosphotransferase (EC 2.7.1.3), encoded by 1423811_._3_._peg_._1033.
- ATP + D-fructose-1-phosphate ⇌ ADP + H+ + D-fructose-1,6-bisphosphate in the cytosol. ATP:D-fructose-1-phosphate 6-phosphotransferase (EC 2.7.1.56), encoded by 1423811_._3_._peg_._950.
- D-fructose-1-phosphate ⇌ Glycerone-phosphate + D-Glyceraldehyde in the cytosol. D-Fructose 1-phosphate D-glyceraldehyde-3-phosphate-lyase (EC 4.1.2.13), encoded by 1423811_._3_._peg_._1575.
- L-Rhamnulose 1-phosphate ⇌ Glycerone-phosphate + L-Lactaldehyde in the cytosol. L-Rhamnulose-1-phosphate lactaldehyde-lyase (EC 4.1.2.19), encoded by 1423811_._3_._peg_._471 or 1423811_._3_._peg_._1928.
- ATP + D-Glyceraldehyde ⇌ ADP + H+ + Glyceraldehyde3-phosphate in the cytosol. ATP:D-glyceraldehyde 3-phosphotransferase (EC 2.7.1.28), encoded by 1423811_._3_._peg_._484.
- L-Fucose ⇌ L-Fuculose in the cytosol. L-fucose aldose-ketose-isomerase (EC 5.3.1.25, 5.3.1.3), encoded by 1423811_._3_._peg_._2134.
- ATP + L-Fuculose ⇌ ADP + H+ + L-Fuculose1-phosphate in the cytosol. ATP:L-fuculose 1-phosphotransferase (EC 2.7.1.51), encoded by 1423811_._3_._peg_._2135.
- L-Rhamnose ⇌ L-Rhamnulose in the cytosol. L-Rhamnose ketol-isomerase (EC 5.3.1.14), encoded by 1423811_._3_._peg_._470 or 1423811_._3_._peg_._470.
- ATP + L-Rhamnulose ⇌ ADP + H+ + L-Rhamnulose 1-phosphate in the cytosol. ATP:L-rhamnulose 1-phosphotransferase (EC 2.7.1.5), encoded by 1423811_._3_._peg_._468.
- D-mannose-6-phosphate ⇌ D-Mannose1-phosphate in the cytosol. D-Mannose 6-phosphate 1,6-phosphomutase (EC 5.4.2.8), encoded by 1423811_._3_._peg_._1173.

Subsystem: Fructose and mannose metabolism